A KEGG organism pathway
Organism: Neorhizobium galegae bv. orientalis HAMBI 540 (Prokaryotes > Bacteria > Alphaproteobacteria > Neorhizobium)
The steps and any description are KEGG's general ones. This genome's genes are matched to them by orthology.

Genes
* RG540_CH39980: (Di)nucleoside polyphosphate hydrolase [K08311; EC 3.6.1.-]
* RG540_CH12730: Hypothetical protein [K08300; EC 3.1.26.12]
* RG540_CH15960: Enolase Eno [K01689; EC 4.2.1.11]
* RG540_CH41970: Polyribonucleotide nucleotidyltransferase [K00962; EC 2.7.7.8]
* RG540_CH27370: Putative ATP-dependent RNA helicase with P-loop hydrolase domain (RhlE gene) [K11927; EC 5.6.2.7]
* RG540_CH12400: Ribonuclease R [K12573; EC 3.1.13.1]
* RG540_CH30120: Dead-box protein, ATP-independent rna helicase [K05592; EC 5.6.2.7]
* recQ (RG540_CH14520): ATP-dependent DNA helicase RecQ [K03654; EC 5.6.2.4]
* RG540_CH40380: Transcription termination factor Rho [K03628]
* RG540_CH12220: Putative hydrolase of the metallo-beta-lactamase superfamily [K12574; EC 3.1.-.-]
* dnaK (RG540_CH43020): Chaperone protein DnaK [K04043]
* RG540_PA11240: Protein Cpn60 [K04077; EC 5.6.1.7]
* RG540_CH04240: Protein Cpn60 [K04077; EC 5.6.1.7]
* RG540_CH16180: Protein hfq [K03666]
* RG540_CH10930: Polyphosphate kinase [K00937; EC 2.7.4.1]
* RG540_CH37540: Polyphosphate kinase 2, PA0141 family [K22468; EC 2.7.4.34]
* RG540_CH01070: PPK2 family polyphosphate:nucleotide phosphotransferase [K22468; EC 2.7.4.34]
* RG540_CH25420: Polynucleotide adenylyltransferase region [K00970; EC 2.7.7.19]

This pathway is RNA degradation - Neorhizobium galegae bv. orientalis HAMBI 540.
KEGG pathway ngg03018
Class: Genetic Information Processing > Folding, sorting and degradation

The correct processing, quality control and turnover of cellular RNA molecules are critical to many aspects in the expression of genetic information. In eukaryotes, two major pathways of mRNA decay exist and both pathways are initiated by poly(A) shortening of the mRNA. In the 5' to 3' pathway, this is followed by decapping which then permits the 5' to 3' exonucleolytic degradation of transcripts. In the 3' to 5' pathway, the exosome, a large multisubunit complex, plays a key role. The exosome exists in archaeal cells, too. In bacteria, endoribonuclease E, a key enzyme involved in RNA decay and processing, organizes a protein complex called degradosome. RNase E or R interacts with the phosphate-dependent exoribonuclease polynucleotide phosphorylase, DEAD-box helicases, and additional factors in the RNA-degrading complex.
